# Metabolic pathways - Corynebacterium pseudotuberculosis I19 (part 3 of 5)
KEGG pathway cpx01100
Organism: Corynebacterium pseudotuberculosis I19 (Prokaryotes > Bacteria > Actinomycetota > Corynebacterium)
Genes are placed on KEGG's reference pathway by orthology. The organism may not use every step.

Propanoyl-CoA metabolism, propanoyl-CoA => succinyl-CoA (module M00741, complete in this genome):
(1) Propanoyl-CoA <=> (S)-Methylmalonyl-CoA. ATP + Propanoyl-CoA + HCO3- <=> ADP + Orthophosphate + (S)-Methylmalonyl-CoA (R01859, EC 6.4.1.3). Catalysed by acetyl-CoA/propionyl-CoA/long-chain acyl-CoA carboxylase, biotin carboxylase, biotin carboxyl carrier protein: CPI19_02420; propionyl-CoA/long-chain acyl-CoA carboxylase carboxyl transferase subunit: CPI19_02465, CPI19_02470; acyl-CoA carboxylase epsilon subunit: CPI19_02460.
(2) (S)-Methylmalonyl-CoA <=> (R)-Methylmalonyl-CoA. (R)-Methylmalonyl-CoA <=> (S)-Methylmalonyl-CoA (R02765, EC 5.1.99.1). Catalysed by methylmalonyl-CoA/ethylmalonyl-CoA epimerase: mce (CPI19_07225).
(3) (R)-Methylmalonyl-CoA <=> Succinyl-CoA (R00833, EC 5.4.99.2). Catalysed by methylmalonyl-CoA mutase: CPI19_06130, scpA (CPI19_06135).

Betaine biosynthesis, choline => betaine (module M00555, complete in this genome):
(1) Choline <=> Betaine aldehyde. Choline + Acceptor <=> Betaine aldehyde + Reduced acceptor (R01025, EC 1.1.99.1). Catalysed by choline dehydrogenase: betA (CPI19_09040).
(2) Betaine aldehyde <=> Betaine. Betaine aldehyde + NAD+ + H2O <=> Betaine + NADH + 2 H+ (R02565, EC 1.2.1.8). Catalysed by betaine-aldehyde dehydrogenase: CPI19_09030. Alternatively: Betaine aldehyde + NADP+ + H2O <=> Betaine + NADPH + 2 H+ (R02566, EC 1.2.1.8). Catalysed by betaine-aldehyde dehydrogenase: CPI19_09030.

Arginine biosynthesis, ornithine => arginine (module M00844, complete in this genome):
(1) Carbamoyl phosphate + L-Ornithine <=> L-Citrulline. Carbamoyl phosphate + L-Ornithine <=> Orthophosphate + L-Citrulline (R01398, EC 2.1.3.3). Catalysed by ornithine carbamoyltransferase: argF (CPI19_06725).
(2) L-Citrulline + L-Aspartate <=> N-(L-Arginino)succinate. ATP + L-Citrulline + L-Aspartate <=> AMP + Diphosphate + N-(L-Arginino)succinate (R01954, EC 6.3.4.5). Catalysed by argininosuccinate synthase: CPI19_06715.
(3) N-(L-Arginino)succinate <=> L-Arginine + Fumarate. N-(L-Arginino)succinate <=> Fumarate + L-Arginine (R01086, EC 4.3.2.1). Catalysed by argininosuccinate lyase: argH (CPI19_06710).

GDP-Man biosynthesis, Fru-6P => GDP-Man (module M01000, complete in this genome):
(1) D-Fructose 6-phosphate <=> D-Mannose 6-phosphate. D-Mannose 6-phosphate <=> D-Fructose 6-phosphate (R00772, EC 5.3.1.8). Catalysed by mannose-6-phosphate isomerase: manA (CPI19_02570).
(2) D-Mannose 6-phosphate <=> D-Mannose 1-phosphate (R01818, EC 5.4.2.8). Catalysed by phosphomannomutase: CPI19_00850, CPI19_02390, CPI19_02560.
(3) D-Mannose 1-phosphate <=> GDP-mannose. GTP + D-Mannose 1-phosphate <=> Diphosphate + GDP-mannose (R00885, EC 2.7.7.13). Catalysed by mannose-1-phosphate guanylyltransferase: CPI19_02535.

Cysteine biosynthesis, serine => cysteine (module M00021, complete in this genome):
(1) L-Serine <=> O-Acetyl-L-serine. L-Serine + Acetyl-CoA <=> O-Acetyl-L-serine + CoA (R00586, EC 2.3.1.30). Catalysed by serine O-acetyltransferase: cysE (CPI19_08590).
(2) O-Acetyl-L-serine + Hydrogen sulfide <=> L-Cysteine. O-Acetyl-L-serine + Hydrogen sulfide <=> L-Cysteine + Acetate (R00897, EC 2.5.1.47). Catalysed by cysteine synthase: cysK (CPI19_08585).

Phosphate acetyltransferase-acetate kinase pathway, acetyl-CoA => acetate (module M00579, complete in this genome):
(1) Acetyl-CoA <=> Acetyl phosphate. Acetyl-CoA + Orthophosphate <=> CoA + Acetyl phosphate (R00230, EC 2.3.1.8). Catalysed by phosphate acetyltransferase: CPI19_09285.
(2) Acetyl phosphate <=> Acetate. ATP + Acetate <=> ADP + Acetyl phosphate (R00315, EC 2.7.2.1). Catalysed by acetate kinase: CPI19_09280.

Glycogen degradation, glycogen => glucose-6P (module M00855, complete in this genome):
(1) Starch <=> D-Glucose 1-phosphate. Starch + Orthophosphate <=> Amylose + D-Glucose 1-phosphate (R02111, EC 2.4.1.1). Catalysed by glycogen phosphorylase: glgP (CPI19_04720); 4-alpha-glucanotransferase: malQ (CPI19_03780); pullulanase: pulA (CPI19_07985).
(2) D-Glucose 1-phosphate <=> D-Glucose 6-phosphate (R08639, EC 5.4.2.2). Catalysed by phosphoglucomutase: CPI19_03000.

Valine/isoleucine biosynthesis, pyruvate => valine / 2-oxobutanoate => isoleucine (module M00019, partly present):
(1) Pyruvate <=> (S)-2-Acetolactate. (S)-2-Acetolactate + CO2 <=> 2 Pyruvate (R00226, EC 2.2.1.6). Catalysed by acetolactate synthase I/III small subunit: ilvN (CPI19_07045).
(2) (S)-2-Acetolactate <=> 3-Hydroxy-3-methyl-2-oxobutanoic acid (R05071, EC 1.1.1.86). Catalysed by ketol-acid reductoisomerase: ilvC (CPI19_07040).
(3) 3-Hydroxy-3-methyl-2-oxobutanoic acid => (R)-2,3-Dihydroxy-3-methylbutanoate. (R)-2,3-Dihydroxy-3-methylbutanoate + NADP+ <=> 3-Hydroxy-3-methyl-2-oxobutanoic acid + NADPH + H+ (R04440, EC 1.1.1.86). Catalysed by ketol-acid reductoisomerase: ilvC.
* Alternative to steps 2-3: (S)-2-Acetolactate => (R)-2,3-Dihydroxy-3-methylbutanoate. (R)-2,3-Dihydroxy-3-methylbutanoate + NADP+ <=> (S)-2-Acetolactate + NADPH + H+ (R04439, EC 1.1.1.86). Catalysed by ketol-acid reductoisomerase: ilvC.
(4) (R)-2,3-Dihydroxy-3-methylbutanoate <=> 3-Methyl-2-oxobutanoic acid. (R)-2,3-Dihydroxy-3-methylbutanoate <=> 3-Methyl-2-oxobutanoic acid + H2O (R04441, EC 4.2.1.9). Catalysed by dihydroxy-acid dehydratase: ilvD (CPI19_07065).
(5) 3-Methyl-2-oxobutanoic acid <=> L-Valine. L-Valine + 2-Oxoglutarate <=> 3-Methyl-2-oxobutanoic acid + L-Glutamate (R01214, EC 2.6.1.42). Catalysed by branched-chain amino acid aminotransferase: CPI19_04295.
(6) New starting compound: 2-Oxobutanoate <=> (S)-2-Aceto-2-hydroxybutanoate. Pyruvate + 2-Oxobutanoate <=> (S)-2-Aceto-2-hydroxybutanoate + CO2 (R08648, EC 2.2.1.6). Catalysed by acetolactate synthase I/III small subunit: ilvN.
(7) (S)-2-Aceto-2-hydroxybutanoate <=> (R)-3-Hydroxy-3-methyl-2-oxopentanoate (R05069, EC 1.1.1.86). Catalysed by ketol-acid reductoisomerase: ilvC.
(8) (R)-3-Hydroxy-3-methyl-2-oxopentanoate => (R)-2,3-Dihydroxy-3-methylpentanoate. (R)-2,3-Dihydroxy-3-methylpentanoate + NADP+ <=> (R)-3-Hydroxy-3-methyl-2-oxopentanoate + NADPH + H+ (R05068, EC 1.1.1.86). Catalysed by ketol-acid reductoisomerase: ilvC.
(9) (R)-2,3-Dihydroxy-3-methylpentanoate <=> (S)-3-Methyl-2-oxopentanoic acid. (R)-2,3-Dihydroxy-3-methylpentanoate <=> (S)-3-Methyl-2-oxopentanoic acid + H2O (R05070, EC 4.2.1.9). Catalysed by dihydroxy-acid dehydratase: ilvD.
(10) (S)-3-Methyl-2-oxopentanoic acid <=> L-Isoleucine. L-Isoleucine + 2-Oxoglutarate <=> (S)-3-Methyl-2-oxopentanoic acid + L-Glutamate (R02199, EC 2.6.1.42). Catalysed by branched-chain amino acid aminotransferase: CPI19_04295.

Tetrahydrofolate biosynthesis, GTP => THF (module M00126, partly present):
(1) GTP <=> Formamidopyrimidine nucleoside triphosphate. GTP + H2O <=> Formamidopyrimidine nucleoside triphosphate (R00428, EC 3.5.4.16). Catalysed by GTP cyclohydrolase IA: folE (CPI19_09080).
(2) Formamidopyrimidine nucleoside triphosphate <=> 2,5-Diaminopyrimidine nucleoside triphosphate. Formamidopyrimidine nucleoside triphosphate + H2O <=> 2,5-Diaminopyrimidine nucleoside triphosphate + Formate (R05046, EC 3.5.4.16). Catalysed by GTP cyclohydrolase IA: folE.
(3) 2,5-Diaminopyrimidine nucleoside triphosphate <=> 2,5-Diamino-6-(5'-triphosphoryl-3',4'-trihydroxy-2'-oxopentyl)-amino-4-oxopyrimidine (R05048, EC 3.5.4.16). Catalysed by GTP cyclohydrolase IA: folE.
(4) 2,5-Diamino-6-(5'-triphosphoryl-3',4'-trihydroxy-2'-oxopentyl)-amino-4-oxopyrimidine <=> 7,8-Dihydroneopterin 3'-triphosphate. 7,8-Dihydroneopterin 3'-triphosphate + H2O <=> 2,5-Diamino-6-(5'-triphosphoryl-3',4'-trihydroxy-2'-oxopentyl)-amino-4-oxopyrimidine (R04639, EC 3.5.4.16). Catalysed by GTP cyclohydrolase IA: folE.
(5) 7,8-Dihydroneopterin 3'-triphosphate <=> Dihydroneopterin phosphate. Reaction R04638. No gene is listed for this step.
(6) Dihydroneopterin phosphate <=> 7,8-Dihydroneopterin. Reaction R04621. No gene is listed for this step.
(7) 7,8-Dihydroneopterin <=> 6-(Hydroxymethyl)-7,8-dihydropterin. 7,8-Dihydroneopterin <=> Glycolaldehyde + 6-(Hydroxymethyl)-7,8-dihydropterin (R03504, EC 4.1.2.25). Catalysed by 7,8-dihydroneopterin aldolase/epimerase/oxygenase: folB (CPI19_09070).
(8) 6-(Hydroxymethyl)-7,8-dihydropterin <=> 6-Hydroxymethyl-7,8-dihydropterin diphosphate. ATP + 6-(Hydroxymethyl)-7,8-dihydropterin <=> AMP + 6-Hydroxymethyl-7,8-dihydropterin diphosphate (R03503, EC 2.7.6.3). Catalysed by 2-amino-4-hydroxy-6-hydroxymethyldihydropteridine diphosphokinase: folK (CPI19_09065).
(9) From the product of step 7: 6-(Hydroxymethyl)-7,8-dihydropterin <=> Dihydropteroate. 6-(Hydroxymethyl)-7,8-dihydropterin + 4-Aminobenzoate <=> Dihydropteroate + H2O (R03066, EC 2.5.1.15). Catalysed by dihydropteroate synthase: folP (CPI19_09075).
(10) From the product of step 8: 6-Hydroxymethyl-7,8-dihydropterin diphosphate <=> Dihydropteroate. 6-Hydroxymethyl-7,8-dihydropterin diphosphate + 4-Aminobenzoate <=> Diphosphate + Dihydropteroate (R03067, EC 2.5.1.15). Catalysed by dihydropteroate synthase: folP.
(11) Dihydropteroate <=> Dihydrofolate. ATP + Dihydropteroate + L-Glutamate <=> ADP + Orthophosphate + Dihydrofolate (R02237, EC 6.3.2.12, 6.3.2.17). Catalysed by dihydrofolate synthase / folylpolyglutamate synthase: CPI19_03500.
(12) Dihydrofolate <=> Tetrahydrofolate. Tetrahydrofolate + NAD+ <=> Dihydrofolate + NADH + H+ (R00936, EC 1.5.1.3). Catalysed by dihydrofolate reductase: CPI19_08340. Alternatively: Tetrahydrofolate + NADP+ <=> Dihydrofolate + NADPH + H+ (R00939, EC 1.5.1.3). Catalysed by dihydrofolate reductase: CPI19_08340.

Cobalamin biosynthesis, aerobic, uroporphyrinogen III => precorrin 2 => cobyrinate a,c-diamide (module M00925, partly present):
(1) Uroporphyrinogen III <=> Precorrin 2. 2 S-Adenosyl-L-methionine + Uroporphyrinogen III <=> 2 S-Adenosyl-L-homocysteine + Precorrin 2 (R03194, EC 2.1.1.107). Catalysed by uroporphyrin-III C-methyltransferase: cobA (CPI19_05025); uroporphyrinogen III methyltransferase / synthase: CPI19_01405.
(2) Precorrin 2 <=> Precorrin 3A. S-Adenosyl-L-methionine + Precorrin 2 <=> S-Adenosyl-L-homocysteine + Precorrin 3A + H+ (R03948, EC 2.1.1.130). Catalysed by precorrin-2 C20-methyltransferase / precorrin-3B C17-methyltransferase: cobJ (CPI19_06355).
(3) Precorrin 3A <=> Precorrin 3B. Precorrin 3A + Oxygen + NADH + H+ <=> Precorrin 3B + NAD+ + H2O (R05217, EC 1.14.13.83). Catalysed by precorrin-3B synthase: CPI19_06365.
(4) Precorrin 3B <=> Precorrin 4. S-Adenosyl-L-methionine + Precorrin 3B <=> S-Adenosyl-L-homocysteine + Precorrin 4 (R05180, EC 2.1.1.131). Catalysed by precorrin-2 C20-methyltransferase / precorrin-3B C17-methyltransferase: cobJ.
(5) Precorrin 4 <=> Precorrin 5. S-Adenosyl-L-methionine + Precorrin 4 <=> S-Adenosyl-L-homocysteine + Precorrin 5 (R05181, EC 2.1.1.133). Catalysed by precorrin-4/cobalt-precorrin-4 C11-methyltransferase: cobM (CPI19_06345).
(6) Precorrin 5 <=> Precorrin 6X. Precorrin 6X + Acetate + S-Adenosyl-L-homocysteine <=> Precorrin 5 + S-Adenosyl-L-methionine + H2O (R05219, EC 2.1.1.152). Catalysed by precorrin-6A synthase: cobF (CPI19_08350).
(7) Precorrin 6X <=> Precorrin 6Y. Precorrin 6Y + NADP+ <=> Precorrin 6X + NADPH + H+ (R05150, EC 1.3.1.54). Catalysed by precorrin-6A/cobalt-precorrin-6A reductase: CPI19_06350.
(8) Precorrin 6Y <=> Precorrin 8X. 2 S-Adenosyl-L-methionine + Precorrin 6Y <=> 2 S-Adenosyl-L-homocysteine + Precorrin 8X + CO2 (R05149, EC 2.1.1.132). Catalysed by precorrin-6B C5,15-methyltransferase / cobalt-precorrin-6B C5,C15-methyltransferase: CPI19_06340.
(9) Precorrin 8X <=> Hydrogenobyrinate (R05177, EC 5.4.99.61). Catalysed by precorrin-8X/cobalt-precorrin-8 methylmutase: CPI19_06360.
(10) Hydrogenobyrinate <=> Hydrogenobyrinate a,c diamide. Hydrogenobyrinate + 2 L-Glutamine + 2 ATP + 2 H2O <=> Hydrogenobyrinate a,c diamide + 2 Orthophosphate + 2 L-Glutamate + 2 ADP (R05224, EC 6.3.5.9). Catalysed by cobyrinic acid a,c-diamide synthase: CPI19_05005.
(11) Hydrogenobyrinate a,c diamide <=> Cob(II)yrinate a,c diamide. Hydrogenobyrinate a,c diamide + Cobalt ion + ATP + H2O <=> Cob(II)yrinate a,c diamide + Orthophosphate + ADP + H+ (R05227, EC 6.6.1.2). Catalysed by cobaltochelatase CobN: cobN (CPI19_06370).

Heme biosynthesis, plants and bacteria, glutamate => heme (module M00121, partly present):
(1) L-Glutamate <=> L-Glutamyl-tRNA(Glu). tRNA(Glu) + L-Glutamate + ATP <=> L-Glutamyl-tRNA(Glu) + Diphosphate + AMP (R05578, EC 6.1.1.17). Catalysed by glutamyl-tRNA synthetase: CPI19_00715, CPI19_06985.
(2) L-Glutamyl-tRNA(Glu) <=> (S)-4-Amino-5-oxopentanoate. Reaction R04109 (CPI19_01395), as in step 1 of module M00926.
(3) (S)-4-Amino-5-oxopentanoate <=> 5-Aminolevulinate. Reaction R02272 (hemL), as in step 2 of module M00926.
(4) 5-Aminolevulinate <=> Porphobilinogen. Reaction R00036 (hemB), as in step 3 of module M00926.
(5) Porphobilinogen <=> Hydroxymethylbilane. Reaction R00084 (hemC), as in step 4 of module M00926.
(6) Hydroxymethylbilane <=> Uroporphyrinogen III. Reaction R03165 (CPI19_01405), as in step 5 of module M00926.
(7) Uroporphyrinogen III <=> Coproporphyrinogen III. Reaction R03197 (hemE), as in step 6 of module M00926.
(8) Coproporphyrinogen III <=> Protoporphyrinogen IX. Reaction R03220 or R06895. No gene is listed for this step.
(9) Protoporphyrinogen IX <=> Protoporphyrin. Protoporphyrinogen IX + 3 Oxygen <=> Protoporphyrin + 3 Hydrogen peroxide (R03222, EC 1.3.3.4). Catalysed by protoporphyrinogen/coproporphyrinogen III oxidase: CPI19_01430.
(10) Protoporphyrin <=> Heme. Protoporphyrin + Fe2+ <=> Heme + 2 H+ (R00310, EC 4.98.1.1). Catalysed by protoporphyrin/coproporphyrin ferrochelatase: CPI19_06095.

Riboflavin biosynthesis, plants and bacteria, GTP => riboflavin/FMN/FAD (module M00125, partly present):
(1) GTP <=> 2,5-Diamino-6-(5-phospho-D-ribosylamino)pyrimidin-4(3H)-one. GTP + 4 H2O <=> Formate + 2,5-Diamino-6-(5-phospho-D-ribosylamino)pyrimidin-4(3H)-one + 2 Orthophosphate (R00425, EC 3.5.4.25). Catalysed by 3,4-dihydroxy 2-butanone 4-phosphate synthase / GTP cyclohydrolase II: CPI19_05895.
(2) 2,5-Diamino-6-(5-phospho-D-ribosylamino)pyrimidin-4(3H)-one <=> 5-Amino-6-(5'-phosphoribosylamino)uracil. 2,5-Diamino-6-(5-phospho-D-ribosylamino)pyrimidin-4(3H)-one + H2O <=> 5-Amino-6-(5'-phosphoribosylamino)uracil + Ammonia (R03459, EC 3.5.4.26). Catalysed by diaminohydroxyphosphoribosylaminopyrimidine deaminase / 5-amino-6-(5-phosphoribosylamino)uracil reductase: ribD (CPI19_05885).
(3) 5-Amino-6-(5'-phosphoribosylamino)uracil <=> 5-Amino-6-(5'-phospho-D-ribitylamino)uracil. 5-Amino-6-(5'-phospho-D-ribitylamino)uracil + NADP+ <=> 5-Amino-6-(5'-phosphoribosylamino)uracil + NADPH + H+ (R03458, EC 1.1.1.193). Catalysed by diaminohydroxyphosphoribosylaminopyrimidine deaminase / 5-amino-6-(5-phosphoribosylamino)uracil reductase: ribD.
(4) 5-Amino-6-(5'-phospho-D-ribitylamino)uracil <=> 5-Amino-6-(1-D-ribitylamino)uracil. Reaction R07280. No gene is listed for this step.
(5) New starting compound: D-Ribulose 5-phosphate <=> L-3,4-Dihydroxybutan-2-one 4-phosphate. D-Ribulose 5-phosphate <=> L-3,4-Dihydroxybutan-2-one 4-phosphate + Formate (R07281, EC 4.1.99.12). Catalysed by 3,4-dihydroxy 2-butanone 4-phosphate synthase / GTP cyclohydrolase II: CPI19_05895.
(6) 5-Amino-6-(1-D-ribitylamino)uracil + L-3,4-Dihydroxybutan-2-one 4-phosphate <=> 6,7-Dimethyl-8-(D-ribityl)lumazine. 5-Amino-6-(1-D-ribitylamino)uracil + L-3,4-Dihydroxybutan-2-one 4-phosphate <=> 6,7-Dimethyl-8-(D-ribityl)lumazine + 2 H2O + Orthophosphate (R04457, EC 2.5.1.78). Catalysed by 6,7-dimethyl-8-ribityllumazine synthase: CPI19_05900.
(7) 6,7-Dimethyl-8-(D-ribityl)lumazine <=> Riboflavin. 2 6,7-Dimethyl-8-(D-ribityl)lumazine <=> Riboflavin + 5-Amino-6-(1-D-ribitylamino)uracil (R00066, EC 2.5.1.9). Catalysed by riboflavin synthase: CPI19_05890.
(8) Riboflavin <=> FMN. ATP + Riboflavin <=> ADP + FMN (R00549, EC 2.7.1.26). Catalysed by riboflavin kinase / FMN adenylyltransferase: CPI19_05095.
(9) FMN <=> FAD. ATP + FMN <=> Diphosphate + FAD (R00161, EC 2.7.7.2). Catalysed by riboflavin kinase / FMN adenylyltransferase: CPI19_05095.

Menaquinone biosynthesis, chorismate (+ polyprenyl-PP) => menaquinol (module M00116, partly present):
(1) Chorismate <=> Isochorismate (R01717, EC 5.4.4.2). Catalysed by isochorismate synthase: CPI19_06990.
(2) Isochorismate <=> 2-Succinyl-5-enolpyruvyl-6-hydroxy-3-cyclohexene-1-carboxylate. Isochorismate + 2-Oxoglutarate <=> 2-Succinyl-5-enolpyruvyl-6-hydroxy-3-cyclohexene-1-carboxylate + CO2 (R08165, EC 2.2.1.9). Catalysed by 2-succinyl-5-enolpyruvyl-6-hydroxy-3-cyclohexene-1-carboxylate synthase: CPI19_01525.
(3) 2-Succinyl-5-enolpyruvyl-6-hydroxy-3-cyclohexene-1-carboxylate <=> (1R,6R)-6-Hydroxy-2-succinylcyclohexa-2,4-diene-1-carboxylate. Reaction R08166. No gene is listed for this step.
(4) (1R,6R)-6-Hydroxy-2-succinylcyclohexa-2,4-diene-1-carboxylate <=> 2-Succinylbenzoate. 2-Succinylbenzoate + H2O <=> (1R,6R)-6-Hydroxy-2-succinylcyclohexa-2,4-diene-1-carboxylate (R04031, EC 4.2.1.113). Catalysed by o-succinylbenzoate synthase: CPI19_01520.
(5) 2-Succinylbenzoate <=> 2-Succinylbenzoyl-CoA. ATP + 2-Succinylbenzoate + CoA <=> AMP + Diphosphate + 2-Succinylbenzoyl-CoA (R04030, EC 6.2.1.26). Catalysed by o-succinylbenzoate---CoA ligase: CPI19_01505.
(6) 2-Succinylbenzoyl-CoA <=> 1,4-Dihydroxy-2-naphthoyl-CoA. 2-Succinylbenzoyl-CoA <=> 1,4-Dihydroxy-2-naphthoyl-CoA + H2O (R07263, EC 4.1.3.36). Catalysed by naphthoate synthase: CPI19_01510.
(7) 1,4-Dihydroxy-2-naphthoyl-CoA <=> 1,4-Dihydroxy-2-naphthoate. 1,4-Dihydroxy-2-naphthoyl-CoA + H2O <=> 1,4-Dihydroxy-2-naphthoate + CoA (R07262, EC 3.1.2.28). Catalysed by 1,4-dihydroxy-2-naphthoyl-CoA hydrolase: CPI19_06440.
(8) 1,4-Dihydroxy-2-naphthoate + all-trans-Polyprenyl diphosphate <=> Demethylmenaquinol. all-trans-Polyprenyl diphosphate + 1,4-Dihydroxy-2-naphthoate <=> Demethylmenaquinol + Diphosphate + CO2 (R10757, EC 2.5.1.74). Catalysed by 1,4-dihydroxy-2-naphthoate polyprenyltransferase: CPI19_01500.
(9) Demethylmenaquinol <=> Menaquinol. Demethylmenaquinol + S-Adenosyl-L-methionine <=> Menaquinol + S-Adenosyl-L-homocysteine (R09736, EC 2.1.1.163). Catalysed by demethylmenaquinone methyltransferase / 2-methoxy-6-polyprenyl-1,4-benzoquinol methylase: CPI19_01540.

Reductive citrate cycle (Arnon-Buchanan cycle) (module M00173, partly present):
(1) Acetyl-CoA <=> Pyruvate. Reaction R01196 or R10866. No gene is listed for this step.
(2) Pyruvate <=> Phosphoenolpyruvate. Reaction R00199 or R00206. No gene is listed for this step.
(3) Phosphoenolpyruvate <=> Oxaloacetate. Orthophosphate + Oxaloacetate <=> H2O + Phosphoenolpyruvate + CO2 (R00345, EC 4.1.1.31). Catalysed by phosphoenolpyruvate carboxylase: CPI19_05945.
* Alternative to steps 2-3: Pyruvate <=> Oxaloacetate. ATP + Pyruvate + HCO3- <=> ADP + Orthophosphate + Oxaloacetate (R00344, EC 6.4.1.1). Catalysed by pyruvate carboxylase: CPI19_02405.
(4) Oxaloacetate <=> (S)-Malate. Reaction R00342 (CPI19_03490), as in step 10 of module M00009.
(5) (S)-Malate <=> Fumarate. Reaction R01082 (CPI19_07815), as in step 9 of module M00009.
(6) Fumarate <=> Succinate. Reaction R02164 (sdhA, CPI19_01255, CPI19_01245), as in step 8 of module M00009.
(7) Succinate <=> Succinyl-CoA. Reaction R00405. No gene is listed for this step.
(8) Succinyl-CoA <=> 2-Oxoglutarate. Reaction R01197. No gene is listed for this step.
(9) 2-Oxoglutarate <=> Isocitrate. Reaction R00267 (CPI19_02320), as in step 3 of module M00009.
(10) Isocitrate <=> cis-Aconitate. Reaction R01900 (acnA), as in step 2 of module M00009.
(11) cis-Aconitate <=> Citrate. Reaction R01325 (acnA), as in step 2 of module M00009.
(12) Citrate <=> (3S)-Citryl-CoA. Reaction R01322. No gene is listed for this step.
(13) (3S)-Citryl-CoA <=> Oxaloacetate + Acetyl-CoA. Reaction R00354. No gene is listed for this step.

De novo pyrimidine biosynthesis, glutamine (+ PRPP) => UMP (module M00051, partly present):
(1) L-Glutamine <=> Carbamoyl phosphate. 2 ATP + L-Glutamine + HCO3- + H2O <=> 2 ADP + Orthophosphate + L-Glutamate + Carbamoyl phosphate (R00575, EC 6.3.5.5). Catalysed by carbamoyl-phosphate synthase large subunit: carB (CPI19_05820); carbamoyl-phosphate synthase small subunit: carA (CPI19_05815).
(2) Carbamoyl phosphate <=> N-Carbamoyl-L-aspartate. Carbamoyl phosphate + L-Aspartate <=> Orthophosphate + N-Carbamoyl-L-aspartate (R01397, EC 2.1.3.2). Catalysed by aspartate carbamoyltransferase catalytic subunit: CPI19_05805.
(3) N-Carbamoyl-L-aspartate <=> (S)-Dihydroorotate. (S)-Dihydroorotate + H2O <=> N-Carbamoyl-L-aspartate (R01993, EC 3.5.2.3). Catalysed by dihydroorotase: CPI19_05810.
(4) (S)-Dihydroorotate <=> Orotate. (S)-Dihydroorotate + Quinone <=> Orotate + Hydroquinone (R01868, EC 1.3.5.2). Catalysed by dihydroorotate dehydrogenase: CPI19_06200.
(5) Orotate + 5-Phospho-alpha-D-ribose 1-diphosphate <=> Orotidine 5'-phosphate. Orotidine 5'-phosphate + Diphosphate <=> Orotate + 5-Phospho-alpha-D-ribose 1-diphosphate (R01870, EC 2.4.2.10). Catalysed by orotate phosphoribosyltransferase: CPI19_09435.
(6) Orotidine 5'-phosphate <=> UMP. Orotidine 5'-phosphate <=> UMP + CO2 (R00965, EC 4.1.1.23). Catalysed by orotidine-5'-phosphate decarboxylase: pyrF (CPI19_05825).

Fatty acid biosynthesis, initiation (module M00082, partly present):
(1) Acetyl-CoA <=> Malonyl-CoA. ATP + Acetyl-CoA + HCO3- <=> ADP + Orthophosphate + Malonyl-CoA (R00742, EC 6.4.1.2). Catalysed by acetyl-CoA/propionyl-CoA/long-chain acyl-CoA carboxylase, biotin carboxylase, biotin carboxyl carrier protein: CPI19_02420.
(2) Malonyl-CoA <=> Malonyl-[acyl-carrier protein]. Malonyl-CoA + Acyl-carrier protein <=> CoA + Malonyl-[acyl-carrier protein] (R01626, EC 2.3.1.-). Catalysed by fatty acid synthase, bacteria type: CPI19_03235.
(3) From the substrate of step 1: Acetyl-CoA <=> Acetyl-[acyl-carrier protein]. Acetyl-CoA + Acyl-carrier protein <=> CoA + Acetyl-[acyl-carrier protein] (R01624, EC 2.3.1.-). Catalysed by fatty acid synthase, bacteria type: CPI19_03235.
(4) Acetyl-[acyl-carrier protein] + Malonyl-[acyl-carrier protein] <=> Acetoacetyl-[acp]. Reaction R04355 (CPI19_03235), as in step 1 of module M00083.

Adenine ribonucleotide degradation, AMP => Urate (module M00958, partly present):
(1) AMP <=> IMP. Reaction R00181. No gene is listed for this step.
(2) IMP <=> Inosine. IMP + H2O <=> Inosine + Orthophosphate (R01126, EC 3.1.3.5). Catalysed by 5'-nucleotidase: CPI19_03955.
(3) From the substrate of step 1: AMP <=> Adenosine. AMP + H2O <=> Adenosine + Orthophosphate (R00183, EC 3.1.3.5). Catalysed by 5'-nucleotidase: CPI19_03955.
(4) Adenosine <=> Inosine. Adenosine + H2O <=> Inosine + Ammonia (R01560, EC 3.5.4.4). Catalysed by adenosine deaminase: CPI19_02360; purine-nucleoside/S-methyl-5'-thioadenosine phosphorylase / adenosine deaminase: pgeF (CPI19_04510).
(5) Inosine <=> Hypoxanthine. Inosine + Orthophosphate <=> Hypoxanthine + alpha-D-Ribose 1-phosphate (R01863, EC 2.4.2.1). Catalysed by purine-nucleoside phosphorylase: deoD (CPI19_00835); purine-nucleoside/S-methyl-5'-thioadenosine phosphorylase / adenosine deaminase: pgeF.
(6) Hypoxanthine <=> Xanthine. Reaction R01768 or R01769. No gene is listed for this step.
(7) Xanthine <=> Urate. Reaction R02103 or R02107. No gene is listed for this step.

Tyrosine biosynthesis, chorismate => HPP => tyrosine (module M00025, partly present):
(1) Chorismate <=> Prephenate (R01715, EC 5.4.99.5). Catalysed by chorismate mutase: CPI19_08295.
(2) Prephenate <=> 3-(4-Hydroxyphenyl)pyruvate. Prephenate + NAD+ <=> 3-(4-Hydroxyphenyl)pyruvate + CO2 + NADH + H+ (R01728, EC 1.3.1.12). Catalysed by prephenate dehydrogenase: CPI19_00685.
(3) 3-(4-Hydroxyphenyl)pyruvate <=> L-Tyrosine. L-Tyrosine + 2-Oxoglutarate <=> 3-(4-Hydroxyphenyl)pyruvate + L-Glutamate (R00734, EC 2.6.1.9). Catalysed by histidinol-phosphate aminotransferase: hisC, CPI19_04005, CPI19_04650.

Methionine degradation (module M00035, partly present):
(1) L-Methionine <=> S-Adenosyl-L-methionine. Orthophosphate + Diphosphate + S-Adenosyl-L-methionine <=> ATP + L-Methionine + H2O (R00177, EC 2.5.1.6). Catalysed by S-adenosylmethionine synthetase: CPI19_05855.
(2) S-Adenosyl-L-methionine <=> S-Adenosyl-L-homocysteine. Reaction R04858. No gene is listed for this step.
(3) S-Adenosyl-L-homocysteine <=> L-Homocysteine. S-Adenosyl-L-homocysteine + H2O <=> Adenosine + L-Homocysteine (R00192, EC 3.13.2.1). Catalysed by adenosylhomocysteinase: CPI19_02585.
(4) L-Serine + L-Homocysteine <=> L-Cystathionine. L-Serine + L-Homocysteine <=> L-Cystathionine + H2O (R01290, EC 4.2.1.22). Catalysed by cystathionine beta-synthase: CPI19_08405.

Pyrimidine ribonucleotide biosynthesis, UMP => UDP/UTP,CDP/CTP (module M00052, partly present):
(1) UMP <=> UDP. ATP + UMP <=> ADP + UDP (R00158, EC 2.7.4.22). Catalysed by uridylate kinase: CPI19_04910.
(2) UDP <=> UTP. ATP + UDP <=> ADP + UTP (R00156, EC 2.7.4.6). Catalysed by nucleoside-diphosphate kinase: CPI19_03515.
(3) UTP <=> CTP. Reaction R00571 or R00573. No gene is listed for this step.
(4) CTP <=> CDP. ATP + CDP <=> ADP + CTP (R00570, EC 2.7.4.6). Catalysed by nucleoside-diphosphate kinase: CPI19_03515.

Pantothenate biosynthesis, valine/L-aspartate => pantothenate (module M00119, partly present):
(1) L-Valine <=> 3-Methyl-2-oxobutanoic acid. Reaction R01214 (CPI19_04295), as in step 5 of module M00019.
(2) 3-Methyl-2-oxobutanoic acid <=> 2-Dehydropantoate. Reaction R01226. No gene is listed for this step.
(3) 2-Dehydropantoate <=> (R)-Pantoate. (R)-Pantoate + NADP+ <=> 2-Dehydropantoate + NADPH + H+ (R02472, EC 1.1.1.169). Catalysed by 2-dehydropantoate 2-reductase: CPI19_07735.
(4) New starting compound: L-Aspartate <=> beta-Alanine. Reaction R00489. No gene is listed for this step.
(5) (R)-Pantoate + beta-Alanine <=> Pantothenate. ATP + (R)-Pantoate + beta-Alanine <=> AMP + Diphosphate + Pantothenate (R02473, EC 6.3.2.1). Catalysed by pantoate--beta-alanine ligase: CPI19_09045.

Isoleucine biosynthesis, pyruvate => 2-oxobutanoate (module M00535, partly present):
(1) Pyruvate <=> (R)-2-Methylmalate. Reaction R07399. No gene is listed for this step.
(2) (R)-2-Methylmalate <=> 2-Methylmaleate. (R)-2-Methylmalate <=> 2-Methylmaleate + H2O (R03896, EC 4.2.1.35). Catalysed by 3-isopropylmalate/(R)-2-methylmalate dehydratase large subunit: leuC; 3-isopropylmalate/(R)-2-methylmalate dehydratase small subunit: leuD.
(3) 2-Methylmaleate <=> D-erythro-3-Methylmalate. 2-Methylmaleate + H2O <=> D-erythro-3-Methylmalate (R03898, EC 4.2.1.35). Catalysed by 3-isopropylmalate/(R)-2-methylmalate dehydratase large subunit: leuC; 3-isopropylmalate/(R)-2-methylmalate dehydratase small subunit: leuD.
(4) D-erythro-3-Methylmalate <=> 2-Oxobutanoate. 2-Oxobutanoate + CO2 + NADH + H+ <=> D-erythro-3-Methylmalate + NAD+ (R00994, EC 1.1.1.85). Catalysed by 3-isopropylmalate dehydrogenase: CPI19_07015.

Trehalose biosynthesis, D-glucose-1P => trehalose (module M00565, partly present):
(1) D-Glucose 1-phosphate <=> ADP-glucose. ATP + D-Glucose 1-phosphate <=> Diphosphate + ADP-glucose (R00948, EC 2.7.7.27). Catalysed by glucose-1-phosphate adenylyltransferase: glgC (CPI19_07555).
(2) ADP-glucose <=> Amylose. Reaction R02421. No gene is listed for this step.
(3) Amylose <=> Starch (R02110, EC 2.4.1.18). Catalysed by 1,4-alpha-glucan branching enzyme: glgB (CPI19_07210).
(4) Starch <=> Maltodextrin. Starch + n H2O <=> (n+1) Maltodextrin (R11261, EC 3.2.1.68). Catalysed by isoamylase: glgX (CPI19_04620).
(5) Maltodextrin <=> 1-alpha-D-[(1->4)-alpha-D-Glucosyl](n-1)-alpha-D-glucopyranoside. Reaction R01824. No gene is listed for this step.
(6) 1-alpha-D-[(1->4)-alpha-D-Glucosyl](n-1)-alpha-D-glucopyranoside <=> alpha,alpha-Trehalose. Reaction R11256. No gene is listed for this step.

Guanine ribonucleotide degradation, GMP => Urate (module M00959, partly present):
(1) GMP <=> Guanosine. GMP + H2O <=> Guanosine + Orthophosphate (R01227, EC 3.1.3.5). Catalysed by 5'-nucleotidase: CPI19_03955.
(2) Guanosine <=> Guanine. Guanosine + Orthophosphate <=> Guanine + alpha-D-Ribose 1-phosphate (R02147, EC 2.4.2.1). Catalysed by purine-nucleoside phosphorylase: deoD; purine-nucleoside/S-methyl-5'-thioadenosine phosphorylase / adenosine deaminase: pgeF.
(3) Guanine <=> Xanthine. Reaction R01676. No gene is listed for this step.
(4) Xanthine <=> Urate. Reaction R02103 or R02107. No gene is listed for this step.

Further reactions:
* Propenoyl-CoA <=> Propanoyl-CoA. Propanoyl-CoA + NADP+ <=> Propenoyl-CoA + NADPH + H+ (R00919, EC 1.3.1.-). Catalysed by acrylyl-CoA reductase (NADPH): CPI19_03305.
* (3S)-Citramalyl-CoA <=> Acetyl-CoA + Pyruvate (R00237, EC 4.1.3.25). Catalysed by (S)-citramalyl-CoA lyase: CPI19_05670.
* (2S)-Ethylmalonyl-CoA <=> (2R)-Ethylmalonyl-CoA (R09979, EC 5.1.99.1). Catalysed by methylmalonyl-CoA/ethylmalonyl-CoA epimerase: mce.
* 2-Oxoglutarate <=> L-Glutamate. L-Glutamate + NADP+ + H2O <=> 2-Oxoglutarate + Ammonia + NADPH + H+ (R00248, EC 1.4.1.4). Catalysed by glutamate dehydrogenase (NADP+): CPI19_04750.
* D-Erythrose 4-phosphate + Glycerone phosphate <=> Sedoheptulose 1,7-bisphosphate. Sedoheptulose 1,7-bisphosphate <=> Glycerone phosphate + D-Erythrose 4-phosphate (R01829, EC 4.1.2.13). Catalysed by fructose-bisphosphate aldolase, class II: fbaA.
* 5'-Methylthioadenosine <=> S-Methyl-5-thio-D-ribose 1-phosphate. 5'-Methylthioadenosine + Orthophosphate <=> Adenine + S-Methyl-5-thio-D-ribose 1-phosphate (R01402, EC 2.4.2.28). Catalysed by purine-nucleoside/S-methyl-5'-thioadenosine phosphorylase / adenosine deaminase: pgeF.
* Cobalt-sirohydrochlorin <=> Cobalt-factor III. Cobalt-sirohydrochlorin + S-Adenosyl-L-methionine <=> Cobalt-factor III + S-Adenosyl-L-homocysteine (R05808, EC 2.1.1.151). Catalysed by precorrin-2 C20-methyltransferase / precorrin-3B C17-methyltransferase: cobJ.
* Cobalt-precorrin 4 <=> Cobalt-precorrin 5A. Cobalt-precorrin 4 + S-Adenosyl-L-methionine <=> Cobalt-precorrin 5A + S-Adenosyl-L-homocysteine (R05810, EC 2.1.1.271). Catalysed by precorrin-4/cobalt-precorrin-4 C11-methyltransferase: cobM.
* Cobalt-precorrin 6 <=> Cobalt-dihydro-precorrin 6. Cobalt-precorrin 6 + NADH + H+ <=> Cobalt-dihydro-precorrin 6 + NAD+ (R05812, EC 1.3.1.106). Catalysed by precorrin-6A/cobalt-precorrin-6A reductase: CPI19_06350.
* Cobalt-dihydro-precorrin 6 <=> Cobalt-precorrin 7. Cobalt-dihydro-precorrin 6 + S-Adenosyl-L-methionine <=> Cobalt-precorrin 7 + S-Adenosyl-L-homocysteine + CO2 (R07774, EC 2.1.1.196). Catalysed by precorrin-6B C5,15-methyltransferase / cobalt-precorrin-6B C5,C15-methyltransferase: CPI19_06340.
* Cobalt-precorrin 7 <=> Cobalt-precorrin 8. Cobalt-precorrin 7 + S-Adenosyl-L-methionine <=> Cobalt-precorrin 8 + S-Adenosyl-L-homocysteine (R07775, EC 2.1.1.289). Catalysed by precorrin-6B C5,15-methyltransferase / cobalt-precorrin-6B C5,C15-methyltransferase: CPI19_06340.
* Cobalt-precorrin 8 <=> Cobyrinate (R05814, EC 5.4.99.60). Catalysed by precorrin-8X/cobalt-precorrin-8 methylmutase: CPI19_06360.
* Cobyrinate <=> Cob(II)yrinate a,c diamide. Cobyrinate + 2 L-Glutamine + 2 ATP + 2 H2O <=> Cob(II)yrinate a,c diamide + 2 L-Glutamate + 2 ADP + 2 Orthophosphate (R05815, EC 6.3.5.11). Catalysed by cobyrinic acid a,c-diamide synthase: CPI19_05005.
